AGORA2 Helicobacter pylori GAM201Ai: CoA synthesis
Organism: Helicobacter pylori GAM201Ai
11 reactions and 10 genes.
Reactions are grouped by the subsystem they have in other AGORA2 strains.

1. acyl-carrier protein synthase (ACPS1), EC 2.7.8.7
   apoprotein + CoA -> acyl carrier protein + H+ + adenosine 3,5-bismonophosphate(4-)  (cytoplasm)
   Genes: HMPREF1403_RS07550

2. 3-methyl-2-oxobutanoate hydroxymethyltransferase (MOHMT), EC 2.1.2.11
   3-methyl-2-oxobutanoate + H2O + 5,10-Methylenetetrahydrofolate -> 2-Dehydropantoate + 5,6,7,8-Tetrahydrofolate  (cytoplasm)
   Genes: 1159031.3.560.peg

3. 2 dehydropantoate 2 reductase (DPRr), EC 1.1.1.169
   2-Dehydropantoate + H+ + NADPH <-> NADP+ + (R)-Pantoate  (cytoplasm)
   Genes: HMPREF1403_RS02705 or WP_001933587.1

4. pantothenate synthase (PANTS), EC 6.3.2.1
   beta-alanine + ATP + (R)-Pantoate -> AMP + H+ + (R)-Pantothenate + Diphosphate  (cytoplasm)
   Genes: 1159031.3.1142.peg

5. Pantothenate Kinase (PNTK), EC 2.7.1.33
   ATP + (R)-Pantothenate -> D-4-Phosphopantothenate + ADP + H+  (cytoplasm)
   Genes: 1159031.3.1388_9.peg

6. Phosphopantothenate-Cysteine Ligase (PPNCL3), EC 6.3.2.-, 6.3.2.5
   D-4-Phosphopantothenate + ATP + L-cysteine -> N-((R)-4-Phosphopantothenoyl)-L-cysteine + AMP + H+ + Diphosphate  (cytoplasm)
   Genes: HMPREF1403_RS07385

7. Phosphopantothenoylcysteine Decarboxylase (PPCDC), EC 4.1.1.36
   N-((R)-4-Phosphopantothenoyl)-L-cysteine + H+ -> CO2 + Pantetheine 4-phosphate  (cytoplasm)
   Genes: 1159031.3.1407.peg

8. Phosphopantetheine Adenylyltransferase (Ec 2.7.7.3) (PTPAT)
   ATP + H+ + Pantetheine 4-phosphate -> Dephospho-CoA + Diphosphate  (cytoplasm)
   Genes: 1159031.3.318_15.peg

9. Dephospho Coenzyme A Kinase (DPCOAK), EC 2.7.1.24
   ATP + Dephospho-CoA -> ADP + CoA + H+  (cytoplasm)
   Genes: 1159031.3.1417_12.peg

10. ATP:Pantothenate 4-Phosphotransferase (r0578), EC 2.7.1.33
   ATP + pantetheine <-> ADP + H+ + Pantetheine 4-phosphate  (cytoplasm)
   Genes: 1159031.3.1388_9.peg

11. (R)-4-Phosphopantothenate:L-Cysteine Ligase Ec:6.3.2.5 (r0671)
   D-4-Phosphopantothenate + CTP + L-cysteine -> N-((R)-4-Phosphopantothenoyl)-L-cysteine + CMP + H+ + Diphosphate  (cytoplasm)
   Genes: 1159031.3.1407.peg

Genes: HMPREF1403_RS07550, 1159031.3.1417_12.peg, HMPREF1403_RS02705, WP_001933587.1, 1159031.3.560.peg, 1159031.3.1142.peg, 1159031.3.1388_9.peg, 1159031.3.1407.peg, HMPREF1403_RS07385, 1159031.3.318_15.peg